SRR9222056.asm1 (Gibbons-Lab/2021_microbiome_course_data): Histidine metabolism
Organism: an organism or community that the file does not name
11 reactions and 5 genes.
The model file names no subsystems; reactions are grouped by the subsystem or pathway that their identifiers have in BiGG, VMH, KEGG or MetaCyc, so a group may be only a fragment of its pathway.

1. Imidazoleglycerol-phosphate dehydratase, EC 4.2.1.19
   D-erythro-1-(Imidazol-4-yl)glycerol 3-phosphate => H2O + 3-(Imidazol-4-yl)-2-oxopropyl phosphate  (cytosol)
   Rhea 11040, 11041; KEGG R03457; MetaNetX MNXR100813

2. Histidinol-phosphate transaminase, EC 2.6.1.9
   L-Glutamate + 3-(Imidazol-4-yl)-2-oxopropyl phosphate => 2-Oxoglutarate + L-Histidinol phosphate  (cytosol)
   Genes: k79_103_60 or k79_86_50
   Rhea 23744, 23745; KEGG R03243; MetaNetX MNXR95852

3. Histidinol-phosphatase, EC 3.1.3.15
   H2O + L-Histidinol phosphate => L-Histidinol + Phosphate  (cytosol)
   Genes: k79_125_231
   Rhea 14465, 14466; KEGG R03013; MetaNetX MNXR100642

4. Histidinol dehydrogenase, cytosol, EC 1.1.1.23
   H2O + L-Histidinol + 2 NAD+ => 3 H+ + L-Histidine + 2 NADH  (cytosol)
   Rhea 20641, 20642; KEGG R01158; MetaNetX MNXR100587

5. Histidase r, EC 4.3.1.3
   L-Histidine => Ammonium + Urocanate  (cytosol)
   Rhea 21232, 21233; KEGG R01168; MetaNetX MNXR100639

6. Urocanase, EC 4.2.1.49
   H2O + Urocanate => 4-Imidazolone-5-propanoate  (cytosol)
   Rhea 13101, 13102; KEGG R02914; MetaNetX MNXR105150

7. Phosphoribosylpyrophosphate synthetase, EC 2.7.6.1
   ATP + Alpha-D-Ribose 5-phosphate <=> AMP + H+ + 5-Phospho-alpha-D-ribose 1-diphosphate  (cytosol)
   Genes: k79_110_17
   MetaNetX MNXR103215

8. ATP phosphoribosyltransferase, EC 2.4.2.17
   ATP + 5-Phospho-alpha-D-ribose 1-diphosphate => Diphosphate + 1-(5-Phosphoribosyl)-ATP  (cytosol)
   Rhea 18473, 18474; KEGG R01071; MetaNetX MNXR96132

9. Phosphoribosyl-ATP pyrophosphatase, EC 3.6.1.31
   H2O + 1-(5-Phosphoribosyl)-ATP => H+ + Diphosphate + 1-(5-Phosphoribosyl)-AMP  (cytosol)
   Genes: k79_73_17
   Rhea 22828, 22829; KEGG R04035; MetaNetX MNXR103155

10. Phosphoribosyl-AMP cyclohydrolase, EC 3.5.4.19
   H2O + 1-(5-Phosphoribosyl)-AMP => 1-(5-Phosphoribosyl)-5-[(5-phosphoribosylamino)methylideneamino]imidazole-4-carboxamide  (cytosol)
   Rhea 20049, 20050; KEGG R04037; MetaNetX MNXR103154

11. 1-(5-phosphoribosyl)-5-[(5-phosphoribosylamino)methylideneamino)imidazole-4-carboxamide isomerase, EC 5.3.1.16
   1-(5-Phosphoribosyl)-5-[(5-phosphoribosylamino)methylideneamino]imidazole-4-carboxamide <=> 5-[(5-phospho-1-deoxyribulos-1-ylamino)methylideneamino]-1-(5-phosphoribosyl)imidazole-4-carboxamide  (cytosol)
   Rhea 15469, 15470; KEGG R04640; MetaNetX MNXR103169